AGORA2 Escherichia coli DEC3A: Flavonoid, isoflavonoid, and polyphenol metabolism
Organism: Escherichia coli DEC3A
24 reactions and 21 genes.

1. S-Adenosyl-L-methionine:zymosterol C-methyltransferase
   S-Adenosyl-L-methionine + zymosterol ⇌ S-Adenosyl-L-homocysteine + Fecosterol + H+  (cytosol)
   Genes: WP_000816232.1 or BD49_RS08560

2. S-Adenosyl-L-methionine: Cycloartenol Methyltransferase
   S-Adenosyl-L-methionine + Cycloartenol ⇌ 24-Methylenecycloartanol + S-Adenosyl-L-homocysteine + H+  (cytosol)
   Genes: WP_000816232.1 or BD49_RS08560

3. S-Adenosyl-L-methionine:cytochrome-c-L-lysine N6-methyltransferase
   Protein N6,N6-dimethyl-L-lysine + S-Adenosyl-L-methionine ⇌ Protein N6,N6,N6-trimethyl-L-lysine + S-Adenosyl-L-homocysteine  (cytosol)
   Genes: BD49_RS11165

4. S-Adenosyl-L-methionine:calmodulin-L-lysine N6-methyltransferase
   S-Adenosyl-L-methionine + Calmodulin L-lysine ⇌ S-Adenosyl-L-homocysteine + Calmodulin N6-methyl-L-lysine + H+  (cytosol)
   Genes: BD49_RS11165

5. S-adenosyl-L-methionine:16-methoxy-2,3-dihydro-3-hydroxytabersonine N-methyltransferase
   16-Methoxy-2,3-dihydro-3-hydroxytabersonine + S-Adenosyl-L-methionine ⇌ S-Adenosyl-L-homocysteine + Deacetoxyvindoline + H+  (cytosol)
   Genes: BD49_RS00340 or WP_000805473.1

6. S-Adenosyl-L-methionine:5,7,4-trihydroxyflavone 4-O-methyltransferase
   S-Adenosyl-L-methionine + Apigenin ⇌ Acacetin + S-Adenosyl-L-homocysteine + H+  (cytosol)
   Genes: BD49_RS14840 or WP_000098902.1

7. hydroxycinnamoyl-CoA:anthocyanidin 3,5-diglucoside 5-O-glucoside-6-O-hydroxycinnamoyltransferase
   Caffeoyl-CoA + Pelargonidin 3,5-di-beta-D-glucoside ⇌ CoA + H+ + Pelargonidin 3-glucoside 5-caffeoylglucoside  (cytosol)
   Genes: BD49_RS03650

8. hydroxycinnamoyl-CoA:anthocyanidin 3,5-diglucoside 5-O-glucoside-6-O-hydroxycinnamoyltransferase
   Caffeoyl-CoA + Delphinidin 3,5-diglucoside ⇌ CoA + Delphinidin 3-glucoside 5-caffoyl-glucoside + H+  (cytosol)
   Genes: BD49_RS03650

9. hydroxycinnamoyl-CoA:anthocyanidin 3,5-diglucoside 5-O-glucoside-6-O-hydroxycinnamoyltransferase
   4-coumaroyl-CoA(4-) + Pelargonidin 3,5-di-beta-D-glucoside ⇌ Pelargonidin 3-O-beta-D-glucoside 5-O-(6-coumaroyl-beta-D-glucoside) + CoA  (cytosol)
   Genes: BD49_RS03650

10. hydroxycinnamoyl-CoA:anthocyanidin 3,5-diglucoside 5-O-glucoside-6-O-hydroxycinnamoyltransferase
   4-coumaroyl-CoA(4-) + Delphinidin 3,5-diglucoside ⇌ Delphinidin 3-O-beta-D-glucoside 5-O-(6-coumaroyl-beta-D-glucoside) + CoA  (cytosol)
   Genes: BD49_RS03650

11. hydroxycinnamoyl-CoA:anthocyanidin 3,5-diglucoside 5-O-glucoside-6-O-hydroxycinnamoyltransferase
   Caffeoyl-CoA + Cyanin ⇌ Cyanidin 3-glucoside 5-caffeoylglucoside + CoA + H+  (cytosol)
   Genes: BD49_RS03650

12. hydroxycinnamoyl-CoA:anthocyanidin 3,5-diglucoside 5-O-glucoside-6-O-hydroxycinnamoyltransferase
   4-coumaroyl-CoA(4-) + Cyanin ⇌ Cyanidin 3-O-beta-D-glucoside 5-O-(6-coumaroyl-beta-D-glucoside) + CoA  (cytosol)
   Genes: BD49_RS03650

13. Kievitone-hydrate hydro-lyase
   Kievitone hydrate ⇌ H2O + Kievitone  (cytosol)
   Genes: BD49_RS15505

14. 4-Methylumbelliferyl-acetate acylhydrolase
   4-Methylumbelliferyl acetate + H2O ⇌ Acetate + H+ + Hymecromone  (cytosol)
   Genes: WP_000801803.1 or BD49_RS22685

15. Malonyl-CoA:anthranilate N-malonyltransferase
   anthranilate + Malonyl-CoA ⇌ CoA + N-Malonylanthranilate  (cytosol)
   Genes: WP_001186649.1 or BD49_RS00200

16. (R)-mandelate:NAD+ 2-oxidoreductase
   NAD+ + (R)-Mandelate ⇌ Benzoylformate + H+ + NADH  (cytosol)
   Genes: BD49_RS05445 or WP_000799956.1

17. Orsellinate carboxy-lyase
   H+ + Orsellinate ⇌ CO2 + Orcinol  (cytosol)
   Genes: WP_000863205.1

18. quercetin:oxygen 2,3-oxidoreductase (decyclizing)
   O2 + Quercetin ⇌ 2-Protocatechoylphloroglucinolcarboxylate + carbon monoxide  (cytosol)
   Genes: WP_000639806.1

19. (R)-(+)-Citronellal:NAD+ Oxidoreductase
   H2O + NAD+ + (R)-(+)-Citronellal ⇌ Citronellate + 2 H+ + NADH  (cytosol)
   Genes: BD49_RS05445 or WP_000799956.1

20. (S)-(-)-Citronellal:NAD+ Oxidoreductase
   H2O + NAD+ + (S)-3,7-Dimethyloct-6-enal ⇌ Citronellate + 2 H+ + NADH  (cytosol)
   Genes: WP_000799956.1 or BD49_RS05445

21. thiomorpholine-3-carboxylate:NADP+ 5,6-oxidoreductase
   NADP+ + Thiomorpholine 3-carboxylate ⇌ 3,4-Dehydrothiomorpholine-3-carboxylate + H+ + NADPH  (cytosol)
   Genes: BD49_RS19850 or WP_001028088.1

22. thiomorpholine-3-carboxylate:NAD+ 5,6-oxidoreductase
   NAD+ + Thiomorpholine 3-carboxylate ⇌ 3,4-Dehydrothiomorpholine-3-carboxylate + H+ + NADH  (cytosol)
   Genes: BD49_RS19850 or WP_001028088.1

23. violaxanthin-neoxanthin isomerase (epoxide-opening)
   Violaxanthin ⇌ Neoxanthin  (cytosol)
   Genes: BD49_RS01015 or BD49_RS21115

24. violaxanthin-neoxanthin isomerase (epoxide-opening)
   9-cis-Neoxanthin ⇌ 9-cis-Violaxanthin  (cytosol)
   Genes: BD49_RS21115 or BD49_RS01015

Genes: WP_000816232.1, BD49_RS08560, BD49_RS11165, BD49_RS03650, BD49_RS15505, WP_000801803.1, BD49_RS22685, WP_001186649.1, BD49_RS00200, BD49_RS00340, WP_000805473.1, BD49_RS05445, WP_000799956.1, WP_000863205.1, WP_000639806.1, BD49_RS14840, WP_000098902.1, BD49_RS19850, WP_001028088.1, BD49_RS01015, BD49_RS21115